One subsystem of Phenylobacterium-zucineum (paromita98/RECONSTRUCTION-OF-GENOME-SCALE-METABOLIC-MODEL), a genome-scale metabolic model of Phenylobacterium zucineum: 15 reactions and 9 genes.

reaction | equation | compartment | EC | gene rule | PMID
(S)-malate:NAD+ oxidoreductase | NAD + L-Malate <=> H+ + NADH + Oxaloacetate | cytosol | 1.1.1.37 | NC_011144_1_141459_142436 | -
(S)-malate hydro-lyase (fumarate-forming) | L-Malate <=> H2O + Fumarate | cytosol | 4.2.1.2 | NC_011143_1_83157_81904 or NC_011144_1_864980_863595 | -
fumarate reductase | Fumarate + Menaquinol 8 => Succinate + Menaquinone 8 | cytosol | 1.3.5.1 | NC_011144_1_209080_210864 or NC_011144_1_210980_211666 | -
Succinate:CoA ligase (ADP-forming) | ATP + CoA + Succinate <=> ADP + Phosphate + Succinyl-CoA | cytosol | 6.2.1.5 | NC_011144_1_146943_148133 and NC_011144_1_148147_149016 | -
2-oxoglutarate synthase | CO2 + H+ + Succinyl-CoA + 2 Reducedferredoxin <=> 2-Oxoglutarate + CoA + 2 Oxidizedferredoxin | cytosol | 1.2.7.3, 1.2.7.9 | - | -
pyruvate ferredoxin oxidoreductase | CO2 + H+ + Acetyl-CoA + 2 Reducedferredoxin <=> Pyruvate + CoA + 2 Oxidizedferredoxin | cytosol | 1.2.7.1 | NC_011143_1_150531_147004 | -
Pyruvate:carbon-dioxide ligase (ADP-forming) | Pyruvate + ATP + H2CO3 => H+ + ADP + Phosphate + Oxaloacetate | cytosol | 6.4.1.1 | - | -
PDH2 | Pyruvate + 2 H+ + CoA + FMN => CO2 + Acetyl-CoA + FMNH2 | cytosol | 1.2.7.1, 1.2.7.2 | NC_011143_1_150531_147004 | -
2-oxobutanoate:ferredoxin 2-oxidoreductase (CoA-propionylating) | CoA + 2-Oxobutyrate + 2 Oxidizedferredoxin => CO2 + H+ + Propionyl-CoA + 2 Reducedferredoxin | cytosol | 1.2.7.1, 1.2.7.2 | NC_011143_1_152182_150575 | -
fumarate reductase complex (i.e. FRD, involved in anaerobic respiration, repressed in aerobic respiration) | Succinate + Ubiquinone-8 => Fumarate + Ubiquinol-8 | cytosol | 1.3.5.1 | NC_011144_1_209080_210864 or NC_011144_1_210980_211666 | -
fumarate reductase | Fumarate + 2-Demethylmenaquinol 8 => Succinate + 2-Demethylmenaquinone 8 | cytosol | 1.3.5.1 | NC_011144_1_209080_210864 or NC_011144_1_210980_211666 | -
Succinic dehydrogenase | Succinate + Ubiquinone-6 => Fumarate + Ubiquinol-6 | cytosol | 1.3.5.1 | NC_011144_1_209080_210864 or NC_011144_1_210980_211666 | -
succinate dehydrogenase (menaquinol 7:0 proton) | Fumarate [cytosol] + mql7 [extracellular space] <=> Succinate [cytosol] + Menaquinone 7 [extracellular space] | several | 1.3.5.1 | NC_011144_1_209080_210864 or NC_011144_1_210980_211666 | -
succinate dehydrogenase (methylmenaquinol 7: 0proton) | Fumarate [cytosol] + methymenaquinol 7 [extracellular space] => Succinate [cytosol] + methylmenaquinone 7 [extracellular space] | several | 1.3.5.1 | NC_011144_1_209080_210864 or NC_011144_1_210980_211666 | -
Itaconate:CoA ligase (ADP-forming) | H+ + ATP + CoA + Itaconate <=> ADP + Phosphate + Itaconyl-CoA | cytosol | 6.2.1.5 | NC_011144_1_146943_148133 and NC_011144_1_148147_149016 | -

Subsystem: incomplete reductive TCA cycle